Thiosulfate Disproportionation III (PW497843)

Organism: Escherichia coli 042
Category: Metabolic
Propagated by homology from PW002060

Description
Thiosulfate sulfurtransferase (also known as rhodanese) can facilitate the transfer of a sulfur atom from sulfur donors to nucleophilic sulfur acceptors, and it has been found in many major phyla (prokaryotic and eukaryotic). The role of thiosulfate sulfurtransferase might be the detoxification of cyanide in both bacteria and mammals, or it might also involve in formation of prosthetic groups in iron-sulfur proteins. In this pathway, thiosulfate and hydrogen cyanide have been catalyzed by thiosulfate sulfurtransferase to form thiocyanate and sulfite. Sulfite is used in later sulfur metabolism.